Methylococcus capsulatus str. Bath SEED model (ModelSEED/ProjectNotebooks): Inorganic Sulfur Assimilation
Organism: Methylococcus capsulatus str. Bath
6 reactions and 6 genes.

1. ATP:sulfate adenylyltransferase, EC 2.7.7.4
   ATP + Sulfate + H+ <=> PPi + APS  (cytosol)
   Genes: peg.2557 and peg.2558

2. ATP:adenylylsulfate 3'-phosphotransferase, EC 2.7.1.25
   ATP + APS <=> ADP + 3-phosphoadenylylsulfate  (cytosol)
   Genes: (peg.2149) or (peg.2557)

3. adenosine 3',5'-bisphosphate,sulfite:oxidized-thioredoxin oxidoreductase, EC 1.8.4.8
   3-phosphoadenylylsulfate + trdrd => Adenosine 3-5-bisphosphate + Sulfite + trdox  (cytosol)
   Genes: peg.2406

4. Adenosine 3',5'-bisphosphate 3'(2')-phosphohydrolase, EC 3.1.3.7
   H2O + Adenosine 3-5-bisphosphate => Phosphate + AMP + H+  (cytosol)
   Genes: peg.2025

5. hydrogen-sulfide:NADP+ oxidoreductase, EC 1.8.1.2
   3 NADPH + 4 H+ + Sulfite => 3 H2O + 3 NADP + H2S  (cytosol)
   Genes: peg.25

6. APSPTi, EC 1.8.4.10
   APS + trdrd => AMP + Sulfite + trdox  (cytosol)
   Genes: peg.2406

Genes: peg.2406, peg.2149, peg.2557, peg.25, peg.2558, peg.2025